De Novo Triacylglycerol Biosynthesis TG(i-22:0/18:0/18:0) (SMP0104275, PW105315)

Organism: Mus musculus
Category: Metabolite Pathway / Metabolic
Propagated by homology from SMP0041789

Description
A triglyceride (TG, triacylglycerol, TAG, or triacylglyceride) is an ester derived from glycerol and three fatty acids. Triglycerides are the main constituents of body fat in humans and other animals, as well as vegetable fat. They are also present in the blood to enable the bidirectional transference of adipose fat and blood glucose from the liver, and are a major component of human skin oils (Wikipedia). De novo biosynthesis of triglycerides is also known as the phosphatidic acid pathway, and it is mainly associated with the liver and adipose tissue. All membrane-localized enzymes are coloured dark green in the image. First, dihydroxyacetone phosphate (or glycerone phosphate) from glycolysis is used by the cytosolic enzyme glycerol-3-phosphate dehydrogenase [NAD(+)] to synthesize sn-glycerol 3-phosphate. Second, the mitochondrial outer membrane enzyme glycerol-3-phosphate acyltransferase esterifies an acyl-group to the sn-1 position of sn-glycerol 3-phosphate to form 1-acyl-sn-glycerol 3-phosphate (lysophosphatidic acid or LPA). The next three steps are localized to the endoplasmic reticulum membrane. The enzyme 1-acyl-sn-glycerol-3-phosphate acyltransferase converts LPA into phosphatidic acid (1,2-diacyl-sn-glycerol 3-phosphate) by esterifying an acyl-group to the sn-2 position of the glycerol backbone. Next, magnesium-dependent phosphatidate phosphatase catalyzes the conversion of phosphatidic acid into diacylglycerol. Last, the enzyme diacylglycerol O-acyltransferase synthesizes triacylglycerol from diacylglycerol and a fatty acyl-CoA.

Reactions
1. NADH + Dihydroxyacetone phosphate + Hydrogen Ion => NAD + Glycerol 3-phosphate; catalyst: Glycerol-3-phosphate dehydrogenase [NAD(+)], cytoplasmic (Gpd1)
2. Isodocosanoyl-CoA + Glycerol 3-phosphate => Coenzyme A + LPA(i-22:0/0:0); catalyst: Glycerol-3-phosphate acyltransferase 1, mitochondrial (Gpam)
3. Transport: LPA(i-22:0/0:0) [Mitochondrial Outer Membrane] => LPA(i-22:0/0:0) [Endoplasmic Reticulum Membrane]
4. Stearoyl-CoA + LPA(i-22:0/0:0) => Coenzyme A + PA(i-22:0/18:0); catalyst: 1-acyl-sn-glycerol-3-phosphate acyltransferase beta (Agpat2)
5. Water + PA(i-22:0/18:0) => DG(i-22:0/18:0/0:0) + Phosphate; catalyst: Phosphatidate phosphatase LPIN1 (Lpin1)
6. Stearoyl-CoA + DG(i-22:0/18:0/0:0) => Coenzyme A + TG(i-22:0/18:0/18:0); catalyst: Diacylglycerol O-acyltransferase 1 (Dgat1)

Linked pathways
Glycolysis via Dihydroxyacetone phosphate

Proteins
Diacylglycerol O-acyltransferase 1 (Dgat1, Q9Z2A7); Glycerol-3-phosphate acyltransferase 1, mitochondrial (Gpam, Q61586); Phosphatidate phosphatase LPIN1 (Lpin1, Q91ZP3); 1-acyl-sn-glycerol-3-phosphate acyltransferase beta (Agpat2, Q8K3K7); Glycerol-3-phosphate dehydrogenase [NAD(+)], cytoplasmic (Gpd1, P13707)

Metabolites
Coenzyme A; DG(i-22:0/18:0/0:0); Dihydroxyacetone phosphate; Glycerol 3-phosphate; Hydrogen Ion; Isodocosanoyl-CoA; LPA(i-22:0/0:0); NAD; NADH; PA(i-22:0/18:0); Phosphate; Stearoyl-CoA; TG(i-22:0/18:0/18:0); Water

References
PMID 8944226, PMID 3027100, PMID 3755721, PMID 3015943, PMID 11792863, PMID 11138012, PMID 16141072